Path2Models BMID000000142022: Valine, leucine and isoleucine biosynthesis
Organism: Methylacidiphilum infernorum (isolate V4)
24 reactions and 17 genes.
The model assigns no subsystems; reactions are grouped by the KEGG pathway of their KEGG reaction, so a group may be only a fragment of its pathway. Arrows are two-way because the pipeline did not curate directions.

- H2O + citraconate(2-) <=> D-erythro-3-methylmalate(2-) in the intracellular. R03898 (EC 4.2.1.35), encoded by Minf_0745 or Minf_1565.
- NADH(2-) + CO(2) + 2-oxobutanoate <=> D-erythro-3-methylmalate(2-) + NAD(+) in the intracellular. (2R,3S)-3-methylmalate:NAD+ oxidoreductase (EC 1.1.1.85, 1.1.1.n5), encoded by Minf_1566.
- H(+) + NADH(2-) + (2S)-2-isopropyl-3-oxosuccinate(2-) <=> NAD(+) + (2R,3S)-3-isopropylmalate(2-) in the intracellular. 3-Isopropylmalate:NAD+ oxidoreductase (EC 1.1.1.85), encoded by Minf_1566 or MetaCyc_GJEI_1599_MONOMER.
- (2R,3S)-3-isopropylmalate(2-) <=> 2-isopropylmaleate(2-) + H2O in the intracellular. 3-Isopropylmalate hydro-lyase (EC 4.2.1.33), encoded by Minf_0745 or Minf_1565 or MetaCyc_GJEI_755_MONOMER or MetaCyc_GJEI_1598_MONOMER.
- (2S)-2-isopropylmalate(2-) <=> 2-isopropylmaleate(2-) + H2O in the intracellular. 2-Isopropylmalate hydro-lyase (EC 4.2.1.33), encoded by Minf_0745 or Minf_1565 or MetaCyc_GJEI_755_MONOMER or MetaCyc_GJEI_1598_MONOMER.
- H(+) + NADH(2-) + NH4(+) + 4-methyl-2-oxopentanoate <=> L-leucine zwitterion + H2O + NAD(+) in the intracellular. L-leucine:NAD+ oxidoreductase (deaminating) (EC 1.4.1.9), encoded by Minf_0202.
- 4-methyl-2-oxopentanoate + L-glutamate <=> L-leucine zwitterion + 2-oxoglutarate in the intracellular. L-Leucine:2-oxoglutarate aminotransferase (EC 2.6.1.42, 2.6.1.6, 2.6.1.67), encoded by Minf_0202 or MetaCyc_GJEI_208_MONOMER.
- 3-methyl-2-oxobutanoate + L-glutamate <=> L-valine zwitterion + 2-oxoglutarate in the intracellular. L-Valine:2-oxoglutarate aminotransferase (EC 2.6.1.42, 2.6.1.6), encoded by Minf_0202 or MetaCyc_GJEI_208_MONOMER.
- 2-oxoglutarate + L-isoleucine zwitterion <=> (S)-3-methyl-2-oxovalerate + L-glutamate in the intracellular. L-Isoleucine:2-oxoglutarate aminotransferase (EC 2.6.1.42, 2.6.1.67), encoded by Minf_0202 or MetaCyc_GJEI_208_MONOMER.
- H2O + (S)-3-methyl-2-oxovalerate <=> (2R,3R)-2,3-dihydroxy-3-methylpentanoate in the intracellular. (R)-2,3-Dihydroxy-3-methylpentanoate hydro-lyase (EC 4.2.1.9), encoded by Minf_2260 or MetaCyc_GJEI_2305_MONOMER.
- H(+) + (R)-3-hydroxy-3-methyl-2-oxopentanoate + NADPH <=> (2R,3R)-2,3-dihydroxy-3-methylpentanoate + NADP(+) in the intracellular. (R)-2,3-Dihydroxy-3-methylpentanoate:NADP+ oxidoreductase (isomerizing) (EC 1.1.1.86), encoded by Minf_1744.
- H(+) + 3-hydroxy-3-methyl-2-oxobutanoate + NADPH <=> NADP(+) + 2,3-dihydroxy-3-methylbutanoate in the intracellular. (R)-2,3-Dihydroxy-3-methylbutanoate:NADP+ oxidoreductase (isomerizing) (EC 1.1.1.86), encoded by Minf_1744.
- 2,3-dihydroxy-3-methylbutanoate <=> H2O + 3-methyl-2-oxobutanoate in the intracellular. 2,3-Dihydroxy-3-methylbutanoate hydro-lyase (EC 4.2.1.9), encoded by Minf_2260 or MetaCyc_GJEI_2305_MONOMER.
- H2O + acetyl-CoA(4-) + 3-methyl-2-oxobutanoate <=> H(+) + CoA + (2S)-2-isopropylmalate(2-) in the intracellular. acetyl-CoA:3-methyl-2-oxobutanoate C-acetyltransferase (thioester-hydrolysing, carboxymethyl-forming) (EC 2.3.3.13, 4.1.3.12), encoded by Minf_1743 or Minf_1980 or MetaCyc_GJEI_1780_MONOMER.
- 3-methyl-2-oxobutanoate + L-alanine zwitterion <=> L-valine zwitterion + pyruvate in the intracellular. L-Valine:pyruvate aminotransferase (EC 2.6.1.66), encoded by Minf_0202.
- H(+) + 2-oxobutanoate + pyruvate <=> (S)-2-hydroxy-2-ethyl-3-oxobutanoate + CO(2) in the intracellular. pyruvate:2-oxobutanoate acetaldehydetransferase (decarboxylating) (EC 2.2.1.6, 4.1.3.18), encoded by Minf_1745 or Minf_2367 or MetaCyc_GJEI_1782_MONOMER.
- (S)-2-hydroxy-2-ethyl-3-oxobutanoate <=> (R)-3-hydroxy-3-methyl-2-oxopentanoate in the intracellular. (S)-2-Aceto-2-hydroxybutanoate:NADP+ oxidoreductase (isomerizing) (EC 1.1.1.86, 5.4.99.3), encoded by Minf_1744.
- H(+) + 2 pyruvate <=> CO(2) + 2-acetyllactate in the intracellular. pyruvate:pyruvate acetaldehydetransferase (decarboxylating) (EC 2.2.1.6, 4.1.3.18), encoded by Minf_1745 or Minf_2367 or MetaCyc_GJEI_1782_MONOMER.
- 3-hydroxy-3-methyl-2-oxobutanoate <=> 2-acetyllactate in the intracellular. 2-Acetolactate methylmutase (EC 1.1.1.86, 5.4.99.3), encoded by Minf_1744.
- H(+) + (2S)-2-isopropyl-3-oxosuccinate(2-) <=> CO(2) + 4-methyl-2-oxopentanoate in the intracellular. R01652 (EC 1.1.1.85), encoded by Minf_1566.
- H(+) + NADH(2-) + NH4(+) + 3-methyl-2-oxobutanoate <=> L-valine zwitterion + H2O + NAD(+) in the intracellular. L-Valine:NAD+ oxidoreductase(deaminating) (EC 1.4.1.23, 1.4.1.9), encoded by Minf_0202.
- H2O + L-isoleucine zwitterion + NAD(+) <=> H(+) + NADH(2-) + NH4(+) + (S)-3-methyl-2-oxovalerate in the intracellular. L-Isoleucine:NAD+ oxidoreductase(deaminating) (EC 1.4.1.9), encoded by Minf_0202.
- NH4(+) + 2-oxobutanoate <=> L-threonine zwitterion in the intracellular. L-threonine ammonia-lyase (2-oxobutanoate-forming) (EC 4.3.1.19), no gene assigned.
- H2O + citraconate(2-) <=> D-citramalate(2-) in the intracellular. (R)-2-Methylmalate hydro-lyase (EC 4.2.1.35), encoded by Minf_0745 or Minf_1565.